Pentose phosphate pathway in Brucella canis HSK A52141
Subsystem of Path2Models BMID000000141122, a genome-scale metabolic model of Brucella canis HSK A52141. It holds 31 reactions and 47 genes.
The model assigns no subsystems; reactions are grouped by the KEGG pathway of their KEGG reaction, so a group may be only a fragment of its pathway. Arrows are two-way because the pipeline did not curate directions.

reaction | equation | compartment | EC | gene rule | PMID
MNXR2184_i: D-fructose-1,6-bisphosphate D-glyceraldehyde-3-phosphate-lyase (glycerone-phosphate-forming) | D-fructofuranose 1,6-bisphosphate(4-) <=> D-glyceraldehyde 3-phosphate + glycerone phosphate | intracellular | 4.1.2.13 | BCA52141_II1811 or MetaCyc_GJV1_3317_MONOMER | -
MNXR1488_i: 2-dehydro-3-deoxy-D-gluconate-6-phosphate D-glyceraldehyde-3-phosphate-lyase | pyruvate + D-glyceraldehyde 3-phosphate <=> 2-dehydro-3-deoxy-6-phosphonato-D-gluconate(3-) | intracellular | 4.1.2.-, 4.1.2.14 | BCA52141_II1105 or MetaCyc_GJV1_2883_MONOMER | -
MNXR1485_i: ATP:2-dehydro-3-deoxy-D-gluconate 6-phosphotransferase | H(+) + 2-dehydro-3-deoxy-6-phosphonato-D-gluconate(3-) + ADP <=> ATP + 2-dehydro-3-deoxy-D-gluconate | intracellular | 2.7.1.45 | BCA52141_I0353 or MetaCyc_GJV1_227_MONOMER | -
MNXR1874_i: 6-Phospho-D-gluconate hydro-lyase(2-dehydro-3-deoxy-6-phospho-D-gluconate-forming) | H2O + 2-dehydro-3-deoxy-6-phosphonato-D-gluconate(3-) <=> 6-phosphonatooxy-D-gluconate | intracellular | 4.2.1.12 | BCA52141_II0093 or MetaCyc_GJV1_2244_MONOMER | -
MNXR2793_i: 6-phospho-D-gluconate:NADP+ 2-oxidoreductase (decarboxylating) | CO(2) + D-ribulose 5-phosphate(2-) + NADPH <=> 6-phosphonatooxy-D-gluconate + NADP(+) | intracellular | 1.1.1.-, 1.1.1.44 | BCA52141_II1064 or MetaCyc_GJV1_2859_MONOMER | -
MNXR4190_i: 6-Phospho-D-glucono-1,5-lactone lactonohydrolase | H2O + 6-O-phosphono-D-glucono-1,5-lactone <=> H(+) + 6-phosphonatooxy-D-gluconate | intracellular | 3.1.1.31 | BCA52141_II0094 or MetaCyc_GJV1_2245_MONOMER | -
MNXR4191_i: 6-phospho-D-gluconate:NADP+ 2-oxidoreductase | H(+) + 6-phospho-2-dehydro-D-gluconate(3-) + NADPH <=> 6-phosphonatooxy-D-gluconate + NADP(+) | intracellular | 1.1.1.43 | MetaCyc_GJV1_1210_MONOMER | -
MNXR2456_i: D-glucose-6-phosphate:NADP+ 1-oxidoreductase | H(+) + 6-O-phosphono-D-glucono-1,5-lactone + NADPH <=> NADP(+) + beta-D-glucose 6-phosphate(2-) | intracellular | 1.1.1.49 | BCA52141_II0097 or MetaCyc_GJV1_2246_MONOMER | -
MNXR6501_i: alpha-D-Glucose 6-phosphate ketol-isomerase | alpha-D-glucose 6-phosphate(2-) <=> beta-D-glucose 6-phosphate(2-) | intracellular | 5.1.3.15, 5.3.1.9 | BCA52141_I1229 | -
MNXR6068_i: beta-D-Glucose:NADP+ 1-oxoreductase | H(+) + D-glucono-1,5-lactone + NADPH <=> beta-D-glucose + NADP(+) | intracellular | 1.1.1.119, 1.1.1.47 | MetaCyc_GJV1_2571_MONOMER or MetaCyc_GJV1_2582_MONOMER | -
MNXR6884_i: D-gluconate:NADP+ 2-oxidoreductase | H(+) + 2-dehydro-D-gluconate + NADPH <=> D-gluconate + NADP(+) | intracellular | 1.1.1.215 | MetaCyc_GJV1_3202_MONOMER | -
MNXR5689_i: D-Glucono-1,5-lactone lactonohydrolase | H2O + D-glucono-1,5-lactone <=> H(+) + D-gluconate | intracellular | 3.1.1.17 | MetaCyc_GJV1_3081_MONOMER or MetaCyc_GJV1_1471_MONOMER or MetaCyc_GJV1_1847_MONOMER | -
MNXR6972_i: D-glyceraldehyde 3-phosphate:NADP+ oxidoreductase | H2O + NADP(+) + D-glyceraldehyde 3-phosphate <=> 2 H(+) + 3-phospho-D-glycerate + NADPH | intracellular | 1.2.1.9 | MetaCyc_GJV1_2185_MONOMER or MetaCyc_GJV1_1519_MONOMER | -
MNXR56324_i: Sedoheptulose-7-phosphate:D-glyceraldehyde-3-phosphate glycolaldehyde transferase | sedoheptulose 7-phosphate(2-) + D-glyceraldehyde 3-phosphate <=> D-xylulose 5-phosphate(2-) + D-ribose 5-phosphate | intracellular | 2.2.1.1 | BCA52141_I2433 or MetaCyc_GJV1_1520_MONOMER | -
MNXR55861_i: ATP:D-ribose-5-phosphate diphosphotransferase | H(+) + AMP + 5-phosphoribosyl diphosphate <=> ATP + D-ribose 5-phosphate | intracellular | 2.7.6.1 | BCA52141_I2734 or MetaCyc_GJV1_1717_MONOMER | -
MNXR57089_i: ATP:D-ribose 5-phosphotransferase | H(+) + ADP + D-ribose 5-phosphate <=> ATP + beta-D-ribose | intracellular | 2.7.1.15 | BCA52141_II1240 | -
MNXR55894_i: D-ribose-5-phosphate aldose-ketose-isomerase | D-ribulose 5-phosphate(2-) <=> D-ribose 5-phosphate | intracellular | 5.3.1.20, 5.3.1.6 | BCA52141_I0115 or BCA52141_II1814 or MetaCyc_GJV1_76_MONOMER | -
MNXR55844_i: D-Ribose 1,5-phosphomutase | alpha-D-ribose 1-phosphate(2-) <=> D-ribose 5-phosphate | intracellular | 5.4.2.2, 5.4.2.7 | BCA52141_I1607 | -
MNXR4653_i: D-Ribulose-5-phosphate 3-epimerase | D-xylulose 5-phosphate(2-) <=> D-ribulose 5-phosphate(2-) | intracellular | 5.1.3.1 | BCA52141_I0367 or MetaCyc_GJV1_236_MONOMER | -
MNXR35646_i: D-Fructose 6-phosphate:D-glyceraldehyde-3-phosphate glycolaldehyde transferase | D-xylulose 5-phosphate(2-) + D-erythrose 4-phosphate(2-) <=> D-glyceraldehyde 3-phosphate + beta-D-fructofuranose 6-phosphate(2-) | intracellular | 2.2.1.1 | BCA52141_I2433 or MetaCyc_GJV1_1520_MONOMER | -
MNXR35645_i: sedoheptulose-7-phosphate:D-glyceraldehyde-3-phosphate glyceronetransferase | D-erythrose 4-phosphate(2-) + beta-D-fructofuranose 6-phosphate(2-) <=> sedoheptulose 7-phosphate(2-) + D-glyceraldehyde 3-phosphate | intracellular | 2.2.1.2 | BCA52141_I2314 or MetaCyc_GJV1_1450_MONOMER | -
MNXR5894_i: D-Xylulose 5-phosphate D-glyceraldehyde-3-phosphate-lyase (adding phosphate; acetyl-phosphate-forming) | H2O + acetyl phosphate(2-) + D-glyceraldehyde 3-phosphate <=> D-xylulose 5-phosphate(2-) + phosphate | intracellular | 4.1.2.22, 4.1.2.9 | MetaCyc_GJV1_2593_MONOMER | -
MNXR39683_i: D-Fructose-1,6-bisphosphate 1-phosphohydrolase | H2O + D-fructofuranose 1,6-bisphosphate(4-) <=> beta-D-fructofuranose 6-phosphate(2-) + phosphate | intracellular | 3.1.3.11 | BCA52141_I3150 or BCA52141_II1810 or MetaCyc_GJV1_3316_MONOMER or MetaCyc_GJV1_1981_MONOMER | -
MNXR35757_i: alpha-D-Glucose 6-phosphate ketol-isomerase | beta-D-fructofuranose 6-phosphate(2-) <=> alpha-D-glucose 6-phosphate(2-) | intracellular | 5.3.1.9 | BCA52141_I1229 or MetaCyc_GJV1_784_MONOMER | -
MNXR39694_i: ATP:D-fructose-6-phosphate 1-phosphotransferase | H(+) + D-fructofuranose 1,6-bisphosphate(4-) + ADP <=> ATP + beta-D-fructofuranose 6-phosphate(2-) | intracellular | 2.7.1.11 | BCA52141_I3150 or BCA52141_II1810 or MetaCyc_GJV1_2525_MONOMER | -
MNXR39702_i: ADP:D-fructose-6-phosphate 1-phosphotransferase | H(+) + AMP + D-fructofuranose 1,6-bisphosphate(4-) <=> ADP + beta-D-fructofuranose 6-phosphate(2-) | intracellular | 2.7.1.146 | BCA52141_I3150 or BCA52141_II1810 | -
MNXR55872_i: ATP:ribose-1,5-bisphosphate phosphotransferase | 5-phosphoribosyl diphosphate + ADP <=> ATP + alpha-D-ribose 1,5-bisphosphate | intracellular | 2.7.4.23 | BCA52141_I3414 | -
MNXR34453_i: R02750 | H(+) + 2-deoxy-D-ribofuranose 5-phosphate(2-) + ADP <=> ATP + Deoxyribose | intracellular | 2.7.1.15 | BCA52141_II1240 | -
MNXR56635_i: D-glucose:acceptor 1-oxidoreductase | AH2 + D-glucono-1,5-lactone <=> D-glucopyranose + an oxidized electron acceptor | intracellular | 1.1.99.10, 1.1.99.35 | MetaCyc_GJV1_2571_MONOMER or MetaCyc_GJV1_2582_MONOMER | -
MNXR8260_i: ATP:2-dehydro-D-gluconate 6-phosphate | H(+) + 6-phospho-2-dehydro-D-gluconate(3-) + ADP <=> ATP + 2-dehydro-D-gluconate | intracellular | 2.7.1.13 | MetaCyc_GJV1_2307_MONOMER | -
MNXR2757_i: ATP:(R)-glycerate 2-phosphotransferase | H(+) + 2-phospho-D-glycerate + ADP <=> D-glycerate + ATP | intracellular | 2.7.1.165, 2.7.1.31 | MetaCyc_GJV1_717_MONOMER | -